S-(6-hydroxy-4-methylhexan-4-yl)-L-cysteinylglycine degradation in an organism or community that the file does not name
Subsystem of GCA_002925905.1 (dienerlab/2026_strain_course), a genome-scale metabolic model of an organism or community that the file does not name. It holds 7 reactions and 9 genes.

1. L-Cysteine hydrogen-sulfide-lyase (deaminating; pyruvate-forming) (rxn00566_c0), EC 4.4.1.13
   H2O + L-Cysteine -> H+ + NH3 + Pyruvate + H2S  (cytosol)
   Genes: PRDB01000001_1_353 or PRDB01000001_1_527 or PRDB01000001_1_818 or PRDB01000003_1_31 or PRDB01000004_1_52 or PRDB01000006_1_88 or PRDB01000010_1_104 or PRDB01000014_1_173

2. L-Cystine L-Cysteine-lyase (deaminating) (rxn01735_c0), EC 4.4.1.13
   H2O + L-Cystine <-> NH3 + Pyruvate + Thiocysteine  (cytosol)
   Genes: PRDB01000001_1_353 or PRDB01000001_1_527 or PRDB01000001_1_818 or PRDB01000003_1_31 or PRDB01000004_1_52 or PRDB01000006_1_88 or PRDB01000010_1_104 or PRDB01000014_1_173

3. Cystathionine L-homocysteine-lyase (deaminating) (rxn00950_c0), EC 4.4.1.13
   H2O + Cystathionine -> NH3 + Pyruvate + Homocysteine  (cytosol)
   Genes: PRDB01000001_1_353 or PRDB01000003_1_31 or PRDB01000004_1_52 or PRDB01000004_1_66 or PRDB01000006_1_88

4. Selenocystathionine L-homocysteine-lyase (deaminating) (rxn03379_c0), EC 4.4.1.13
   H2O + Selenocystathionine -> NH3 + Pyruvate + Selenohomocysteine  (cytosol)
   Genes: PRDB01000001_1_353 or PRDB01000003_1_31 or PRDB01000004_1_52 or PRDB01000004_1_66 or PRDB01000006_1_88

5. S-Alkyl-L-cysteine alkylthiol-lyase (deaminating) (rxn06282_c0), EC 4.4.1.13
   H2O + H+ + S-Alkyl-L-cysteine -> NH3 + Pyruvate + Alkyl thiol  (cytosol)
   Genes: PRDB01000001_1_353 or PRDB01000003_1_31 or PRDB01000004_1_52 or PRDB01000004_1_66 or PRDB01000006_1_88

6. RS-CH2-CH(NH3+)COO- thiol-lyase (deaminating) (rxn06404_c0), EC 4.4.1.13
   H2O + H+ + S-Aryl-L-cysteine -> NH3 + Pyruvate + RSH  (cytosol)
   Genes: PRDB01000001_1_353 or PRDB01000003_1_31 or PRDB01000004_1_52 or PRDB01000004_1_66 or PRDB01000006_1_88

7. L-cystathionine L-homocysteine-lyase (deaminating; pyruvate-forming) (rxn15166_c0), EC 4.4.1.13
   H2O + (2R)-2-azaniumyl-4-{[(2R)-2-azaniumyl-2-carboxylatoethyl]sulfanyl}butanoate -> NH3 + Pyruvate + Homocysteine  (cytosol)
   Genes: PRDB01000001_1_353 or PRDB01000003_1_31 or PRDB01000004_1_52 or PRDB01000004_1_66 or PRDB01000006_1_88

Genes: PRDB01000001_1_353, PRDB01000001_1_527, PRDB01000001_1_818, PRDB01000003_1_31, PRDB01000004_1_52, PRDB01000006_1_88, PRDB01000010_1_104, PRDB01000014_1_173, PRDB01000004_1_66